Organism: Caenorhabditis elegans
Category: Metabolic

Summary:
A triglyceride (TG, triacylglycerol, TAG, or triacylglyceride) is an ester derived from glycerol and three fatty acids. Triglycerides are the main constituents of body fat in humans and other animals, as well as vegetable fat (Wikipedia). De novo biosynthesis of triglycerides is also known as the phosphatidic acid pathway. All membrane-localized enzymes are coloured dark green in the image. First, dihydroxyacetone phosphate (or glycerone phosphate) from glycolysis is used by the cytoplasmic enzyme glycerol-3-phosphate dehydrogenase [NAD(+)] to synthesize sn-glycerol 3-phosphate. Second, the mitochondrial outer membrane enzyme glycerol-3-phosphate acyltransferase esterifies an acyl-group to the sn-1 position of sn-glycerol 3-phosphate to form 1-acyl-sn-glycerol 3-phosphate (lysophosphatidic acid or LPA). The next three steps are localized to the endoplasmic reticulum membrane. The enzyme 1-acyl-sn-glycerol-3-phosphate acyltransferase converts LPA into phosphatidic acid (1,2-diacyl-sn-glycerol 3-phosphate) by esterifying an acyl-group to the sn-2 position of the glycerol backbone. Next, phosphatidate phosphatase catalyzes the conversion of phosphatidic acid into diacylglycerol. Last, the enzyme diacylglycerol O-acyltransferase synthesizes triacylglycerol from diacylglycerol and a fatty acyl-CoA.

Steps:
1. NADH + Dihydroxyacetone phosphate + Hydrogen Ion => NAD + Glycerol 3-phosphate; enzyme: Glycerol-3-phosphate dehydrogenase [NAD(+)], cytoplasmic (gpdh-2)
2. Tetradecanoyl-CoA + Glycerol 3-phosphate => Coenzyme A + LPA(14:0/0:0); enzyme: Probable glycerol-3-phosphate acyltransferase, mitochondrial (acl-6)
3. Transport: LPA(14:0/0:0) [Mitochondrial Outer Membrane] => LPA(14:0/0:0) [Endoplasmic Reticulum Membrane]
4. Dihomo-gamma-Linolenoyl-CoA + LPA(14:0/0:0) => Coenzyme A + PA(14:0/20:3(8Z,11Z,14Z)); enzyme: Putative 1-acyl-sn-glycerol-3-phosphate acyltransferase acl-1 (acl-1)
5. Water + PA(14:0/20:3(8Z,11Z,14Z)) => DG(14:0/20:3(8Z,11Z,14Z)/0:0) + Phosphate; enzyme: LiPIN (Mammalian lipodystrophy associated) homolog (lpin-1)
6. DG(14:0/20:3(8Z,11Z,14Z)/0:0) + Arachidonyl-CoA => Coenzyme A + TG(14:0/20:3(8Z,11Z,14Z)/20:4(5Z,8Z,11Z,14Z)); enzyme: O-acyltransferase (mboa-2)

Linked pathways:
Glycolysis via Dihydroxyacetone phosphate

Proteins:
Probable glycerol-3-phosphate dehydrogenase 2 (gpdh-2, P34517); O-acyltransferase (mboa-2, Q9NCE1); LiPIN (Mammalian lipodystrophy associated) homolog (lpin-1, Q9XXT5); Putative 1-acyl-sn-glycerol-3-phosphate acyltransferase acl-1 (acl-1, Q93841); Probable glycerol-3-phosphate acyltransferase, mitochondrial (acl-6, Q22949)

Metabolites:
Arachidonyl-CoA; Coenzyme A; DG(14:0/20:3(8Z,11Z,14Z)/0:0); Dihomo-gamma-Linolenoyl-CoA; Dihydroxyacetone phosphate; Glycerol 3-phosphate; Hydrogen Ion; LPA(14:0/0:0); NAD; NADH; PA(14:0/20:3(8Z,11Z,14Z)); Phosphate; TG(14:0/20:3(8Z,11Z,14Z)/20:4(5Z,8Z,11Z,14Z)); Tetradecanoyl-CoA; Water

Pathway: De Novo Triacylglycerol Biosynthesis TG(14:0/20:3(8Z,11Z,14Z)/20:4(5Z,8Z,11Z,14Z)) (SMP0085579, PW086598)